AGORA2 Mycobacterium abscessus 3A 0122 S: CoA synthesis
Organism: Mycobacterium abscessus 3A 0122 S
11 reactions and 11 genes.
Reactions are grouped by the subsystem they have in other AGORA2 strains.

1. acyl-carrier protein synthase, EC 2.7.8.7
   apoprotein + Coenzyme A => acyl carrier protein + proton + adenosine 3,5-bismonophosphate(4-)  (cytoplasm)
   Genes: HK02_RS19820
   MetaNetX MNXR81542

2. 3-methyl-2-oxobutanoate hydroxymethyltransferase, EC 2.1.2.11
   3-methyl-2-oxobutanoate + Water + 5,10-Methylenetetrahydrofolate => 2-Dehydropantoate + 5,6,7,8-Tetrahydrofolate  (cytoplasm)
   Genes: 1001716.3.1474.peg
   MetaNetX MNXR3626

3. 2-dehydropantoate 2-reductase, EC 1.1.1.169
   2-Dehydropantoate + proton + Nicotinamide adenine dinucleotide phosphate - reduced => Nicotinamide adenine dinucleotide phosphate + (R)-Pantoate  (cytoplasm)
   Genes: 1001716.3.2545.peg or 1001716.3.3268.peg

4. pantothenate synthase, EC 6.3.2.1
   beta-alanine + ATP + (R)-Pantoate => AMP + proton + (R)-Pantothenate + Diphosphate  (cytoplasm)
   Genes: 1001716.3.366.peg
   MetaNetX MNXR4088

5. Pantothenate Kinase, EC 2.7.1.33
   ATP + (R)-Pantothenate => D-4-Phosphopantothenate + ADP + proton  (cytoplasm)
   Genes: 1001716.3.368_9.peg or 1001716.3.785_7.peg
   Rhea 16376; KEGG R03018; MetaNetX MNXR103050

6. Phosphopantothenate-Cysteine Ligase, EC 6.3.2.-, 6.3.2.5
   D-4-Phosphopantothenate + ATP + L-cysteine => N-((R)-4-Phosphopantothenoyl)-L-cysteine + AMP + proton + Diphosphate  (cytoplasm)
   Genes: HK02_RS13280
   Rhea 25159; KEGG R04230; MetaNetX MNXR103120

7. Phosphopantothenoylcysteine Decarboxylase, EC 4.1.1.36
   N-((R)-4-Phosphopantothenoyl)-L-cysteine + proton => Carbon dioxide + Pantetheine 4-phosphate  (cytoplasm)
   Genes: 1001716.3.2456.peg
   Rhea 16796; KEGG R03269; MetaNetX MNXR103098

8. Phosphopantetheine Adenylyltransferase (Ec 2.7.7.3)
   ATP + proton + Pantetheine 4-phosphate => Dephospho-CoA + Diphosphate  (cytoplasm)
   Genes: 1001716.3.2959_15.peg
   MetaNetX MNXR4514

9. Dephospho Coenzyme A Kinase, EC 2.7.1.24
   ATP + Dephospho-CoA => ADP + Coenzyme A + proton  (cytoplasm)
   Genes: 1001716.3.1888_12.peg
   Rhea 18248; KEGG R00130; MetaNetX MNXR97762

10. ATP:Pantothenate 4-Phosphotransferase, EC 2.7.1.33
   ATP + pantetheine <=> ADP + proton + Pantetheine 4-phosphate  (cytoplasm)
   Genes: 1001716.3.368_9.peg or 1001716.3.785_7.peg
   MetaNetX MNXR5843

11. (R)-4-Phosphopantothenate:L-Cysteine Ligase Ec:6.3.2.5
   D-4-Phosphopantothenate + CTP + L-cysteine => N-((R)-4-Phosphopantothenoyl)-L-cysteine + CMP + proton + Diphosphate  (cytoplasm)
   Genes: 1001716.3.2456.peg
   MetaNetX MNXR4400

Genes: HK02_RS19820, 1001716.3.1888_12.peg, 1001716.3.2545.peg, 1001716.3.3268.peg, 1001716.3.1474.peg, 1001716.3.366.peg, 1001716.3.368_9.peg, 1001716.3.785_7.peg, 1001716.3.2456.peg, HK02_RS13280, 1001716.3.2959_15.peg